A KEGG organism pathway
Organism: Escherichia coli O7:K1 IAI39 (ExPEC) (Prokaryotes > Bacteria > Enterobacteria > Escherichia)
The steps and any description are KEGG's general ones. This genome's genes are matched to them by orthology.

## Reaction sequence 1
Step 1: Malonyl-[acyl-carrier protein] => Malonyl-[acp] methyl ester. S-Adenosyl-L-methionine + Malonyl-[acyl-carrier protein] <=> S-Adenosyl-L-homocysteine + Malonyl-[acp] methyl ester (R09543, EC 2.1.1.197). Catalysed by malonyl-CoA O-methyltransferase: bioC (ECIAI39_0753).
Step 2: Malonyl-[acp] methyl ester => 3-Ketoglutaryl-[acp] methyl ester. Malonyl-[acp] methyl ester + Malonyl-[acyl-carrier protein] <=> 3-Ketoglutaryl-[acp] methyl ester + CO2 + Acyl-carrier protein (R10115, EC 2.3.1.179, 2.3.1.41). Catalysed by 3-oxoacyl-[acyl-carrier-protein] synthase I: fabB (ECIAI39_2472); 3-oxoacyl-[acyl-carrier-protein] synthase II: fabF (ECIAI39_2066).
Step 3: 3-Ketoglutaryl-[acp] methyl ester => 3-Hydroxyglutaryl-[acp] methyl ester. 3-Ketoglutaryl-[acp] methyl ester + NADPH + H+ <=> 3-Hydroxyglutaryl-[acp] methyl ester + NADP+ (R10116, EC 1.1.1.100). Catalysed by 3-oxoacyl-[acyl-carrier protein] reductase: fabG (ECIAI39_2068).
Step 4: 3-Hydroxyglutaryl-[acp] methyl ester => Enoylglutaryl-[acp] methyl ester. 3-Hydroxyglutaryl-[acp] methyl ester <=> Enoylglutaryl-[acp] methyl ester + H2O (R10117, EC 4.2.1.59). Catalysed by 3-hydroxyacyl-[acyl-carrier-protein] dehydratase: fabZ (ECIAI39_0183).
Step 5: Enoylglutaryl-[acp] methyl ester => Glutaryl-[acp] methyl ester. Enoylglutaryl-[acp] methyl ester + NADPH + H+ <=> Glutaryl-[acp] methyl ester + NADP+ (R10118, EC 1.3.1.10). Catalysed by enoyl-[acyl-carrier protein] reductase I: fabI (ECIAI39_1630).
Step 6: Glutaryl-[acp] methyl ester => 3-Ketopimeloyl-[acp] methyl ester. Glutaryl-[acp] methyl ester + Malonyl-[acyl-carrier protein] <=> 3-Ketopimeloyl-[acp] methyl ester + CO2 + Acyl-carrier protein (R10119, EC 2.3.1.179, 2.3.1.41). Catalysed by 3-oxoacyl-[acyl-carrier-protein] synthase I: fabB; 3-oxoacyl-[acyl-carrier-protein] synthase II: fabF.
Step 7: 3-Ketopimeloyl-[acp] methyl ester => 3-Hydroxypimeloyl-[acp] methyl ester. 3-Ketopimeloyl-[acp] methyl ester + NADPH + H+ <=> 3-Hydroxypimeloyl-[acp] methyl ester + NADP+ (R10120, EC 1.1.1.100). Catalysed by 3-oxoacyl-[acyl-carrier protein] reductase: fabG.
Step 8: 3-Hydroxypimeloyl-[acp] methyl ester => Enoylpimeloyl-[acp] methyl ester. 3-Hydroxypimeloyl-[acp] methyl ester <=> Enoylpimeloyl-[acp] methyl ester + H2O (R10121, EC 4.2.1.59). Catalysed by 3-hydroxyacyl-[acyl-carrier-protein] dehydratase: fabZ.
Step 9: Enoylpimeloyl-[acp] methyl ester => Pimeloyl-[acyl-carrier protein] methyl ester. Enoylpimeloyl-[acp] methyl ester + NADPH + H+ <=> Pimeloyl-[acyl-carrier protein] methyl ester + NADP+ (R10122, EC 1.3.1.10). Catalysed by enoyl-[acyl-carrier protein] reductase I: fabI.
Step 10: Pimeloyl-[acyl-carrier protein] methyl ester => Pimeloyl-[acyl-carrier protein]. Pimeloyl-[acyl-carrier protein] methyl ester + H2O <=> Pimeloyl-[acyl-carrier protein] + Methanol (R09725, EC 3.1.1.85). Catalysed by pimeloyl-[acyl-carrier protein] methyl ester esterase: bioH (ECIAI39_3892).

## Reaction sequence 2
Step 1: Pimeloyl-[acyl-carrier protein] => 8-Amino-7-oxononanoate. Pimeloyl-[acyl-carrier protein] + L-Alanine <=> 8-Amino-7-oxononanoate + Acyl-carrier protein + CO2 (R10124, EC 2.3.1.47). Catalysed by 8-amino-7-oxononanoate synthase: bioF (ECIAI39_0752).
Step 2: New starting compound: Pimeloyl-CoA => 8-Amino-7-oxononanoate. Pimeloyl-CoA + L-Alanine <=> 8-Amino-7-oxononanoate + CoA + CO2 (R03210, EC 2.3.1.47). Catalysed by 8-amino-7-oxononanoate synthase: bioF.
Step 3: 8-Amino-7-oxononanoate => 7,8-Diaminononanoate. S-Adenosyl-L-methionine + 8-Amino-7-oxononanoate <=> S-Adenosyl-4-methylthio-2-oxobutanoate + 7,8-Diaminononanoate (R03231, EC 2.6.1.62). Catalysed by adenosylmethionine---8-amino-7-oxononanoate aminotransferase: bioA (ECIAI39_0750).
Step 4: 7,8-Diaminononanoate => Dethiobiotin. ATP + 7,8-Diaminononanoate + CO2 <=> ADP + Orthophosphate + Dethiobiotin (R03182, EC 6.3.3.3). Catalysed by dethiobiotin synthetase: bioD (ECIAI39_0754), ynfK (ECIAI39_1465).
Step 5: Dethiobiotin => Biotin. Dethiobiotin + Sulfur donor + 2 S-Adenosyl-L-methionine + 2 e- + 2 H+ <=> Biotin + 2 L-Methionine + 2 5'-Deoxyadenosine (R01078, EC 2.8.1.6). Catalysed by biotin synthase: bioB (ECIAI39_0751).

## Further reactions
* 8-Amino-7-(carboxyamino)nonanoate => Dethiobiotin. 8-Amino-7-(carboxyamino)nonanoate + ATP <=> Dethiobiotin + ADP + Orthophosphate (R12934, EC 6.3.3.3). Catalysed by dethiobiotin synthetase: bioD, ynfK.
* Biotin => Biotinyl-5'-AMP. ATP + Biotin <=> Diphosphate + Biotinyl-5'-AMP (R01074, EC 6.3.4.15). Catalysed by BirA family transcriptional regulator, biotin operon repressor / biotin---[acetyl-CoA-carboxylase] ligase: birA (ECIAI39_4362).
* Biotinyl-5'-AMP => Holo-[carboxylase]. Biotinyl-5'-AMP + Apo-[carboxylase] <=> AMP + Holo-[carboxylase] (R05145, EC 6.3.4.15). Catalysed by BirA family transcriptional regulator, biotin operon repressor / biotin---[acetyl-CoA-carboxylase] ligase: birA.
* Biotin sulfoxide => Biotin. Biotin sulfoxide + NADPH + H+ <=> Biotin + NADP+ + H2O (R10127, EC 1.-.-.-). Catalysed by biotin/methionine sulfoxide reductase: bisC (ECIAI39_4059).

## Other genes on the map
* ECIAI39_3473: Putative 8-amino-7-oxononanoate synthase [K00654; EC 2.3.1.50]

This pathway is Biotin metabolism - Escherichia coli O7:K1 IAI39 (ExPEC).
KEGG pathway ect00780
Class: Metabolism > Metabolism of cofactors and vitamins

## Modules complete in this genome
* Biotin biosynthesis, pimeloyl-ACP/CoA => biotin (M00123)
* Pimeloyl-ACP biosynthesis, BioC-BioH pathway, malonyl-ACP => pimeloyl-ACP (M00572)
